AGORA2 Campylobacter coli H9: Vitamin A metabolism
Organism: Campylobacter coli H9
3 reactions and 4 genes.

reaction | equation | compartment | EC | gene rule | PMID
HMR_6671: Long-Chain-Alcohol O-Fatty-Acyltransferase | Palmitoyl-CoA (n-C16:0CoA) + 11-cis-retinol <-> 11-Cis-Retinyl-Palmitate + CoA | cytosol | 2.3.1.75, 2.3.1.76, 2.3.1.135 | CCO94_RS05940 or WP_002789906.1 | -
RDH1: Retinol Dehydrogenase (All-Trans) | NAD+ + All-trans-Retinol <-> H+ + NADH + All-trans-Retinal | cytosol | 1.1.1.1, 1.1.1.105 | CCO94_RS05340 or WP_002838717.1 | -
RTNLAT: Acyl-CoA:retinol O-acyltransferase | Acyl coenzyme A + All-trans-Retinol <-> Retinyl Ester + CoA + H+ | cytosol | - | WP_002789906.1 or CCO94_RS05940 | -